filtered-Reactions.tbl (DriesClose/Validation-PaRMMoSaHN): acetaldehyde biosynthesis I
Organism: an organism or community that the file does not name
17 reactions and 6 genes.

reaction | equation | compartment | EC | gene rule | PMID
rxn00543_c0: Ethanol:NAD+ oxidoreductase | NAD + Ethanol ⇌ H+ + NADH + Acetaldehyde | cytosol | 1.1.1.1 | OCPOBL_06535 or OCPOBL_15640 | -
rxn00763_c0: Glycerol:NAD+ oxidoreductase | NAD + Glycerol ⇌ H+ + NADH + D-Glyceraldehyde | cytosol | 1.1.1.1 | OCPOBL_06535 or OCPOBL_15640 or OCPOBL_23490 | -
rxn01530_c0: Retinol:NAD+ oxidoreductase | NAD + Retinol ⇌ H+ + NADH + Retinal | cytosol | 1.1.1.1 | OCPOBL_06535 or OCPOBL_15640 | -
rxn01710_c0: Propane-1,3-diol:NAD+ 1-oxidoreductase | H+ + NADH + Propanal ⇌ NAD + Optal | cytosol | 1.1.1.1 | OCPOBL_06535 or OCPOBL_10960 or OCPOBL_14770 or OCPOBL_15640 or OCPOBL_18875 | -
rxn01902_c0: Phenylethylalcohol:NAD+ oxidoreductase | NAD + 2-phenylethanol ⇌ H+ + NADH + alpha-Tolualdehyde | cytosol | 1.1.1.1 | OCPOBL_06535 or OCPOBL_15640 | -
rxn02996_c0: 4-Hydroxyphenylethanol:NAD+ oxidoreductase | NAD + Tyrosol ⇌ H+ + NADH + 4-Hydroxyphenylacetaldehyde | cytosol | 1.1.1.1 | OCPOBL_06535 or OCPOBL_15640 | -
rxn03282_c0: rxn03282 | NAD + 5beta-Cholestane-3alpha,7alpha,26-triol ⇌ H+ + NADH + 3alpha,7alpha-Dihydroxy-5beta-cholestan-26-al | cytosol | 1.1.1.1 | OCPOBL_06535 or OCPOBL_15640 | -
rxn03333_c0: 3,4-Dihydroxyphenylethyleneglycol:NAD+ oxidoreductase | NAD + 3,4-Dihydroxyphenylethyleneglycol ⇌ H+ + NADH + 3,4-Dihydroxymandelaldehyde | cytosol | 1.1.1.1 | OCPOBL_06535 or OCPOBL_15640 | -
rxn03955_c0: 3-Methylbutanol:NAD(P) oxidoreductase | NAD + Isoamyl alcohol ⇌ H+ + NADH + 3-Methylbutanal | cytosol | 1.1.1.1 | OCPOBL_06535 or OCPOBL_15640 | -
rxn04726_c0: 1-hydroxymethylnaphthalene:NAD+ oxidoreductase | NAD + 1-Naphthalenemethanol ⇌ H+ + NADH + 1-Naphthaldehyde | cytosol | 1.1.1.1 | OCPOBL_06535 or OCPOBL_15640 | -
rxn04736_c0: (2-naphthyl)methanol:NAD+ oxidoreductase | NAD + (2-Naphthyl)methanol ⇌ H+ + NADH + 2-Naphthaldehyde | cytosol | 1.1.1.1 | OCPOBL_06535 or OCPOBL_15640 | -
rxn04908_c0: Trichloroethanol:NAD+ oxidoreductase | H+ + NADH + Chloral hydrate → H2O + NAD + Trichloroethanol | cytosol | 1.1.1.1 | OCPOBL_06535 or OCPOBL_15640 | -
rxn11809_c0: alcophosphamide:NAD+ oxidoreductase | H+ + NADH + Aldophosphamide ⇌ NAD + Alcophosphamide | cytosol | 1.1.1.1 | OCPOBL_06535 or OCPOBL_15640 | -
rxn11834_c0: 2-phenyl-1,3-propanediol monocarbamate:NAD+ oxidoreductase | NAD + 2-Phenyl-1,3-propanediol monocarbamate ⇌ H+ + NADH + 3-Carbamoyl-2-phenylpropionaldehyde | cytosol | 1.1.1.1 | OCPOBL_06535 or OCPOBL_15640 | -
rxn11838_c0: 4-hydroxy-5-phenyltetrahydro-1,3-oxazin-2-one:NAD+ oxidoreductase | NAD + 4-Hydroxy-5-phenyltetrahydro-1,3-oxazin-2-one ⇌ H+ + NADH + 5-Phenyl-1,3-oxazinane-2,4-dione | cytosol | 1.1.1.1 | OCPOBL_06535 or OCPOBL_15640 | -
rxn14054_c0: trans-3-Chloro-2-propene-1-ol:NAD+ oxidoreductase | NAD + trans-3-Chloro-2-propene-1-ol ⇌ H+ + NADH + 3-Chloroallyl aldehyde | cytosol | 1.1.1.1 | OCPOBL_06535 or OCPOBL_15640 | -
rxn14089_c0: cis-3-Chloro-2-propene-1-ol:NAD+ oxidoreductase | NAD + cis-3-Chloro-2-propene-1-ol ⇌ H+ + NADH + cis-3-Chloroallyl aldehyde | cytosol | 1.1.1.1 | OCPOBL_06535 or OCPOBL_15640 | -

Genes: OCPOBL_06535, OCPOBL_15640, OCPOBL_23490, OCPOBL_10960, OCPOBL_14770, OCPOBL_18875